glycine betaine degradation III in an organism or community that the file does not name
Subsystem of GCA_000010425.1 (dienerlab/2026_strain_course), a genome-scale metabolic model of an organism or community that the file does not name. It holds 4 reactions and 2 genes.

- H2O + 2-iminiopropanoate -> Pyruvate + NH3 in the cytosol. 2-iminopropanoate deaminase (EC 3.5.99.10), no gene assigned.
- L-Serine -> Pyruvate + NH3 in the cytosol. L-serine ammonia-lyase (EC 4.3.1.19), encoded by AP009256_1_1619. KEGG R00220, R00223; MetaNetX MNXR104339.
- H2O + Glycine + 5-10-Methylenetetrahydrofolate <-> L-Serine + Tetrahydrofolate in the cytosol. 5,10-Methylenetetrahydrofolate:glycine hydroxymethyltransferase (EC 2.1.2.1), encoded by AP009256_1_939. KEGG R00945; MetaNetX MNXR100142.
- L-Serine + H4MPT -> H2O + Glycine + 5,10-Methylenetetrahydromethanopterin in the cytosol. 5,10-methylenetetrahydromethanopterin:glycine hydroxymethyltransferase (EC 2.1.2.1), encoded by AP009256_1_939. Closed in the default model.